One subsystem of Path2Models BMID000000140395, a genome-scale metabolic model of Xylanimonas cellulosilytica (strain DSM 15894 / CECT 5975 / LMG 20990 / XIL07): 41 reactions and 48 genes.
The model assigns no subsystems; reactions are grouped by the KEGG pathway of their KEGG reaction, so a group may be only a fragment of its pathway. Arrows are two-way because the pipeline did not curate directions.

1. 2-(Nomega-L-arginino)succinate arginine-lyase (fumarate-forming), EC 4.3.2.1
   L-argininium(1+) + fumarate(2-) ⇌ (N(omega)-L-arginino)succinate(1-)  (intracellular)
   Genes: Xcel_1333 or MetaCyc_GHA2_1359_MONOMER

2. L-Citrulline:L-aspartate ligase (AMP-forming), EC 6.3.4.5
   H(+) + diphosphate(3-) + AMP + (N(omega)-L-arginino)succinate(1-) ⇌ L-citrulline zwitterion + ATP + L-aspartate(1-)  (intracellular)
   Genes: Xcel_1767 or MetaCyc_GHA2_1798_MONOMER

3. Carbamoyl-phosphate:L-ornithine carbamoyltransferase, EC 2.1.3.3
   H(+) + L-citrulline zwitterion + phosphate ⇌ L-ornithinium(1+) + carbamoyl phosphate(2-)  (intracellular)
   Genes: Xcel_1331 or MetaCyc_GHA2_1357_MONOMER

4. N2-Acetyl-L-ornithine:L-glutamate N-acetyltransferase, EC 2.3.1.35
   L-ornithinium(1+) + N-acetyl-L-glutamate(2-) ⇌ N(2)-acetyl-L-ornithine zwitterion + L-glutamate  (intracellular)
   Genes: Xcel_1328 or MetaCyc_GHA2_1354_MONOMER

5. N2-Acetyl-L-ornithine:2-oxoglutarate aminotransferase, EC 2.6.1.11
   2-oxoglutarate + N(2)-acetyl-L-ornithine zwitterion ⇌ 2-acetamido-5-oxopentanoate + L-glutamate  (intracellular)
   Genes: Xcel_1330 or MetaCyc_GHA2_1356_MONOMER

6. N-acetyl-L-glutamate-5-semialdehyde:NADP+ 5-oxidoreductase (phosphrylating), EC 1.2.1.38
   H(+) + N-acetyl-L-gamma-glutamyl phosphate(3-) + NADPH ⇌ 2-acetamido-5-oxopentanoate + NADP(+) + phosphate  (intracellular)
   Genes: Xcel_1327 or MetaCyc_GHA2_1353_MONOMER

7. L-Glutamate:NADP+ oxidoreductase (deaminating), EC 1.4.1.13, 1.4.1.2, 1.4.1.3, 1.4.1.4
   H2O + NADP(+) + L-glutamate ⇌ H(+) + NH4(+) + 2-oxoglutarate + NADPH  (intracellular)
   Genes: Xcel_2621 or Xcel_2296 or Xcel_1503 or Xcel_1504 or MetaCyc_GHA2_2339_MONOMER

8. L-glutamate:NAD+ oxidoreductase (deaminating), EC 1.4.1.2, 1.4.1.3, 1.4.1.4
   H2O + NAD(+) + L-glutamate ⇌ H(+) + NADH(2-) + NH4(+) + 2-oxoglutarate  (intracellular)
   Genes: Xcel_2621 or Xcel_2296 or Xcel_1503 or Xcel_1504

9. (S)-1-pyrroline-5-carboxylate:NAD+ oxidoreductase, EC 1.5.1.-, 1.5.1.12
   2 H2O + (S)-1-pyrroline-5-carboxylate + NAD(+) ⇌ H(+) + NADH(2-) + L-glutamate  (intracellular)
   Genes: Xcel_2617

10. L-Glutamate:ammonia ligase (ADP-forming), EC 6.3.1.2
   H(+) + L-glutamine zwitterion + ADP + phosphate ⇌ NH4(+) + ATP + L-glutamate  (intracellular)
   Genes: Xcel_2038 or Xcel_2047 or MetaCyc_GHA2_2075_MONOMER or MetaCyc_GHA2_2084_MONOMER

11. (S)-1-pyrroline-5-carboxylate:NADP+ oxidoreductase, EC 1.5.1.12
   2 H2O + (S)-1-pyrroline-5-carboxylate + NADP(+) ⇌ H(+) + NADPH + L-glutamate  (intracellular)
   Genes: Xcel_2617

12. acetyl-CoA:L-glutamate N-acetyltransferase, EC 2.1.4.1, 2.3.1.1
   H(+) + CoA + N-acetyl-L-glutamate(2-) ⇌ acetyl-CoA(4-) + L-glutamate  (intracellular)
   Genes: Xcel_0392 or Xcel_1328 or MetaCyc_GHA2_1354_MONOMER

13. L-Glutamate 5-semialdehyde:NAD+ oxidoreductase, EC 1.5.1.12
   H2O + L-glutamic 5-semialdehyde zwitterion + NAD(+) ⇌ 2 H(+) + NADH(2-) + L-glutamate  (intracellular)
   Genes: Xcel_2617

14. ATP:L-glutamate 5-phosphotransferase, EC 2.7.2.11
   ATP + L-glutamate ⇌ L-gamma-glutamyl phosphate(2-) + ADP  (intracellular)
   Genes: Xcel_2256 or MetaCyc_GHA2_2299_MONOMER

15. L-glutamate-5-semialdehyde:NADP+ 5-oxidoreductase (phosphorylating), EC 1.2.1.41
   H(+) + L-gamma-glutamyl phosphate(2-) + NADPH ⇌ L-glutamic 5-semialdehyde zwitterion + NADP(+) + phosphate  (intracellular)
   Genes: Xcel_2254 or MetaCyc_GHA2_2297_MONOMER

16. R03314
   H(+) + H2O + (S)-1-pyrroline-5-carboxylate ⇌ L-glutamic 5-semialdehyde zwitterion  (intracellular)

17. L-Proline:NADP+ 5-oxidoreductase, EC 1.5.1.2
   2 H(+) + (S)-1-pyrroline-5-carboxylate + NADPH ⇌ L-proline + NADP(+)  (intracellular)
   Genes: Xcel_0399 or Xcel_2617 or MetaCyc_GHA2_410_MONOMER

18. trans-4-Hydroxy-L-proline:NADP+ 5-oxidoreductase, EC 1.5.1.12, 1.5.1.2
   H(+) + H(+) + NADPH + 1-pyrroline-3-hydroxy-5-carboxylate ⇌ NADP(+) + trans-4-hydroxy-L-proline zwitterion  (intracellular)
   Genes: Xcel_0399

19. trans-4-Hydroxy-L-proline:NAD+ 5-oxidoreductase, EC 1.5.1.12, 1.5.1.2
   H(+) + H(+) + NADH(2-) + 1-pyrroline-3-hydroxy-5-carboxylate ⇌ NAD(+) + trans-4-hydroxy-L-proline zwitterion  (intracellular)
   Genes: Xcel_0399

20. trans-4-Hydroxy-L-proline:(acceptor) oxidoreductase, EC 1.5.-.-, 1.5.1.12, 1.5.99.8
   H(+) + FADH2 + 1-pyrroline-3-hydroxy-5-carboxylate ⇌ trans-4-hydroxy-L-proline zwitterion + FAD  (intracellular)
   Genes: Xcel_0399

21. L-Proline:NAD+ 5-oxidoreductase, EC 1.5.1.2, 1.5.99.8
   H(+) + H(+) + NADH(2-) + (S)-1-pyrroline-5-carboxylate ⇌ L-proline + NAD(+)  (intracellular)
   Genes: Xcel_0399 or Xcel_2617

22. L-1-Pyrroline-3-hydroxy-5-carboxylate:NAD+ oxidoreductase, EC 1.5.1.-, 1.5.1.12
   2 H2O + NAD(+) + 1-pyrroline-3-hydroxy-5-carboxylate ⇌ H(+) + NADH(2-) + 4-hydroxy-L-glutamate(1-)  (intracellular)
   Genes: Xcel_2617

23. L-1-Pyrroline-3-hydroxy-5-carboxylate:NADP+ oxidoreductase, EC 1.5.1.12
   2 H2O + NADP(+) + 1-pyrroline-3-hydroxy-5-carboxylate ⇌ H(+) + 4-hydroxy-L-glutamate(1-) + NADPH  (intracellular)
   Genes: Xcel_2617

24. L-erythro-4-Hydroxyglutamate:NAD+ oxidoreductase, EC 1.5.1.12, 1.5.99.8
   H2O + L-4-hydroxyglutamate semialdehyde + NAD(+) ⇌ 2 H(+) + NADH(2-) + 4-hydroxy-L-glutamate(1-)  (intracellular)
   Genes: Xcel_2617

25. 4-aminobutanal:NAD+ 1-oxidoreductase, EC 1.2.1.-, 1.2.1.19, 1.2.1.3
   H2O + 4-ammoniobutanal + NAD(+) ⇌ 2 H(+) + NADH(2-) + 4-aminobutanoate  (intracellular)
   Genes: Xcel_0913

26. 4-Aminobutyraldehyde:NAD+ oxidoreductase, EC 1.2.1.3
   H2O + 4-ammoniobutanal + NADP(+) ⇌ 2 H(+) + 4-aminobutanoate + NADPH  (intracellular)
   Genes: Xcel_0913

27. 4-Guanidinobutanoate amidinohydrolase, EC 3.5.3.7
   urea + 4-aminobutanoate ⇌ 4-guanidinobutanoic acid zwitterion + H2O  (intracellular)

28. 4-Guanidinobutanamide amidohydrolase, EC 3.5.1.4
   H2O + 4-guanidiniumylbutanamide(1+) ⇌ 4-guanidinobutanoic acid zwitterion + NH4(+)  (intracellular)
   Genes: Xcel_3117 or MetaCyc_GHA2_3176_MONOMER

29. N-Acetylputrescine:oxygen oxidoreductase(deaminating)(flavin-containing), EC 1.4.3.4
   H(+) + NH4(+) + 4-acetamidobutanal + hydrogen peroxide ⇌ H(+) + N-acetylputrescinium + H2O + dioxygen  (intracellular)
   Genes: Xcel_0068

30. L-Arginine:oxygen 2-oxidoreductase (decarboxylating), EC 1.13.12.1
   dioxygen + L-argininium(1+) ⇌ CO(2) + H2O + 4-guanidiniumylbutanamide(1+)  (intracellular)

31. urea-1-carboxylate amidohydrolase, EC 3.5.1.54
   3 H(+) + urea-1-carboxylate + H2O ⇌ 2 CO(2) + 2 NH4(+)  (intracellular)

32. Carbon-dioxide:ammonia ligase (ADP-forming,carbamate-phosphorylating), EC 6.3.4.16
   3 H(+) + carbamoyl phosphate(2-) + 2 ADP + phosphate ⇌ CO(2) + NH4(+) + H2O + 2 ATP  (intracellular)
   Genes: MetaCyc_GHA2_1743_MONOMER

33. ATP:carbamate phosphotransferase, EC 2.7.2.2
   2 H(+) + carbamoyl phosphate(2-) + ADP ⇌ CO(2) + NH4(+) + ATP  (intracellular)

34. L-ornithine ammonia-lyase (cyclizing; L-proline-forming), EC 4.3.1.12
   L-ornithinium(1+) ⇌ L-proline + NH4(+)  (intracellular)
   Genes: Xcel_3303 or MetaCyc_GHA2_3365_MONOMER

35. L-Glutamine amidohydrolase, EC 1.4.1.13, 1.4.7.1, 3.5.1.2, 3.5.1.38, 4.3.3.6, 6.3.5.4, 6.3.5.5
   H2O + L-glutamine zwitterion ⇌ NH4(+) + L-glutamate  (intracellular)
   Genes: Xcel_2038 or Xcel_2047 or MetaCyc_GHA2_93_MONOMER or MetaCyc_GHA2_1030_MONOMER or MetaCyc_GHA2_1533_MONOMER or MetaCyc_GHA2_1743_MONOMER or MetaCyc_GHA2_2139_MONOMER or MetaCyc_GHA2_1742_MONOMER

36. L-proline:(acceptor) oxidoreductase, EC 1.5.99.8
   H(+) + AH2 + (S)-1-pyrroline-5-carboxylate ⇌ L-proline + an oxidized electron acceptor  (intracellular)
   Genes: Xcel_2617 or Xcel_0399

37. N4-Acetylaminobutanal:NAD+ oxidoreductase, EC 1.2.1.3
   2 H(+) + NADH(2-) + 4-acetamidobutanoate ⇌ 4-acetamidobutanal + H2O + NAD(+)  (intracellular)
   Genes: Xcel_0913 or MetaCyc_GHA2_707_MONOMER or MetaCyc_GHA2_931_MONOMER or MetaCyc_GHA2_1254_MONOMER or MetaCyc_GHA2_2666_MONOMER

38. N-succinyl-L-glutamate 5-semialdehyde:NAD+ oxidoreductase, EC 1.2.1.71
   2 H(+) + NADH(2-) + N-(3-carboxylatopropanoyl)-L-glutamate(3-) ⇌ N-succinyl-L-glutamic 5-semialdehyde(2-) + H2O + NAD(+)  (intracellular)
   Genes: MetaCyc_GHA2_707_MONOMER or MetaCyc_GHA2_931_MONOMER or MetaCyc_GHA2_1254_MONOMER or MetaCyc_GHA2_2666_MONOMER

39. N2-Acetyl-L-ornithine amidohydrolase, EC 3.5.1.14, 3.5.1.16
   H2O + N(2)-acetyl-L-ornithine zwitterion ⇌ L-ornithinium(1+) + acetate  (intracellular)
   Genes: Xcel_1328

40. ATP:N-acetyl-L-glutamate 5-phosphotransferase, EC 2.7.2.8
   ATP + N-acetyl-L-glutamate(2-) ⇌ N-acetyl-L-gamma-glutamyl phosphate(3-) + ADP  (intracellular)
   Genes: Xcel_1329 or MetaCyc_GHA2_1355_MONOMER

41. D-4-Hydroxy-2-oxoglutarate glyoxylate-lyase, EC 4.1.1.3, 4.1.2.14, 4.1.3.16
   pyruvate + glyoxylate ⇌ D-4-hydroxy-2-oxoglutarate  (intracellular)
   Genes: Xcel_0907

Genes: Xcel_1767, MetaCyc_GHA2_1798_MONOMER, Xcel_1333, MetaCyc_GHA2_1359_MONOMER, Xcel_2621, Xcel_2296, Xcel_1503, Xcel_1504, MetaCyc_GHA2_2339_MONOMER, Xcel_2038, Xcel_2047, MetaCyc_GHA2_2075_MONOMER, MetaCyc_GHA2_2084_MONOMER, Xcel_2617, Xcel_1331, MetaCyc_GHA2_1357_MONOMER, Xcel_0392, Xcel_1328, MetaCyc_GHA2_1354_MONOMER, Xcel_1329, MetaCyc_GHA2_1355_MONOMER, Xcel_1327, MetaCyc_GHA2_1353_MONOMER, Xcel_1330, MetaCyc_GHA2_1356_MONOMER, Xcel_0399, MetaCyc_GHA2_410_MONOMER, Xcel_0907, Xcel_3117, MetaCyc_GHA2_3176_MONOMER, Xcel_2256, MetaCyc_GHA2_2299_MONOMER, Xcel_2254, MetaCyc_GHA2_2297_MONOMER, Xcel_0913, Xcel_0068, MetaCyc_GHA2_707_MONOMER, MetaCyc_GHA2_931_MONOMER, MetaCyc_GHA2_1254_MONOMER, MetaCyc_GHA2_2666_MONOMER, Xcel_3303, MetaCyc_GHA2_3365_MONOMER, MetaCyc_GHA2_93_MONOMER, MetaCyc_GHA2_1030_MONOMER, MetaCyc_GHA2_1533_MONOMER, MetaCyc_GHA2_1743_MONOMER, MetaCyc_GHA2_2139_MONOMER, MetaCyc_GHA2_1742_MONOMER

Subsystem: Arginine and proline metabolism